# Sulfoquinovose metabolism - Bacillus cereus AH187
KEGG pathway bcr00566
Organism: Bacillus cereus AH187 (Prokaryotes > Bacteria > Bacilli > Bacillus)
Derived from the reference map by orthology, which does not show that the pathway is active here.
Only part of this genome's gene assignments is listed here.

## Reactions
  (2R)-3-Sulfolactate <=> 3-Sulfopyruvate. (2R)-3-Sulfolactate + NAD+ <=> 3-Sulfopyruvate + NADH + H+ (R07136, EC 1.1.1.37). Catalysed by malate dehydrogenase: mdh (BCAH187_A4718).
